protein (wtscott31/megasphaera-mjr8396c-gem): formaldehyde assimilation II (assimilatory RuMP Cycle)
Organism: Bifidobacterium adolescentis
34 reactions and 5 genes.

1. D-Fructose 1-phosphate D-glyceraldehyde-3-phosphate-lyase (rxn01870_c0), EC 4.1.2.13
   D-fructose-1-phosphate <=> Glycerone-phosphate + D-Glyceraldehyde  (cytosol)
   Genes: WP_038443792.1

2. D-fructose-1,6-bisphosphate D-glyceraldehyde-3-phosphate-lyase (glycerone-phosphate-forming) (rxn00786_c0), EC 4.1.2.13
   D-fructose-1,6-bisphosphate <=> Glycerone-phosphate + Glyceraldehyde3-phosphate  (cytosol)
   Genes: WP_038443792.1

3. Sedoheptulose 1,7-bisphosphate D-glyceraldehyde-3-phosphate-lyase (rxn01334_c0), EC 4.1.2.13
   Sedoheptulose 1,7-bisphosphate <=> D-Erythrose4-phosphate + Glycerone-phosphate  (cytosol)
   Genes: WP_038443792.1

4. beta-D-fructose-1,6-bisphosphate D-glyceraldehyde-3-phosphate-lyase (glycerone-phosphate-forming) (rxn15116_c0), EC 4.1.2.13
   1,6-di-O-phosphonato-beta-D-fructofuranose <=> Glycerone-phosphate + Glyceraldehyde3-phosphate  (cytosol)
   Genes: WP_038443792.1

5. D-Fructose 6-phosphate:D-glyceraldehyde-3-phosphate glycolaldehyde transferase (rxn00785_c0), EC 2.2.1.1
   D-fructose-6-phosphate + Glyceraldehyde3-phosphate <=> D-Erythrose4-phosphate + D-Xylulose5-phosphate  (cytosol)
   Genes: WP_033499477.1

6. D-Ribulose-5-phosphate 3-epimerase (rxn01116_c0), EC 5.1.3.1
   D-Ribulose5-phosphate <=> D-Xylulose5-phosphate  (cytosol)
   Genes: WP_038444440.1

7. Sedoheptulose-7-phosphate:D-glyceraldehyde-3-phosphate glycolaldehyde transferase (rxn01200_c0), EC 2.2.1.1
   Glyceraldehyde3-phosphate + Sedoheptulose7-phosphate <=> ribose-5-phosphate + D-Xylulose5-phosphate  (cytosol)
   Genes: WP_033499477.1

8. D-ribose-5-phosphate aldose-ketose-isomerase (rxn00777_c0), EC 5.3.1.6
   ribose-5-phosphate <=> D-Ribulose5-phosphate  (cytosol)
   Genes: WP_038444098.1

9. D-ribose-5-phosphate aldose-ketose-isomerase (rxn15114_c0), EC 5.3.1.6
   alpha-D-Ribose 5-phosphate <=> D-Ribulose5-phosphate  (cytosol)
   Genes: WP_038444098.1

10. sedoheptulose-7-phosphate:D-glyceraldehyde-3-phosphate glycolaldehydetransferase (rxn04443_c0), EC 2.2.1.1
   ribose-5-phosphate + Aminofructose 6-phosphate <=> Sedoheptulose7-phosphate + Iminoerythrose 4-phosphate  (cytosol)
   Genes: WP_033499477.1

11. sedoheptulose-7-phosphate:D-glyceraldehyde-3-phosphate glyceronetransferase (rxn01333_c0), EC 2.2.1.2
   Glyceraldehyde3-phosphate + Sedoheptulose7-phosphate <=> D-fructose-6-phosphate + D-Erythrose4-phosphate  (cytosol)
   Genes: WP_011743200.1

12. ATP:D-fructose-6-phosphate 1-phosphotransferase (rxn00545_c0), EC 2.7.1.11
   ATP + D-fructose-6-phosphate => H+ + ADP + D-fructose-1,6-bisphosphate  (cytosol)

13. CTP:D-fructose-6-phosphate 1-phosphotransferase (rxn00554_c0), EC 2.7.1.11
   CTP + D-fructose-6-phosphate => H+ + CDP + D-fructose-1,6-bisphosphate  (cytosol)

14. UTP:D-fructose-6-phosphate 1-phosphotransferase (rxn00556_c0), EC 2.7.1.11
   UTP + D-fructose-6-phosphate => H+ + UDP + D-fructose-1,6-bisphosphate  (cytosol)

15. ITP:D-fructose-6-phosphate 1-phosphotransferase (rxn00557_c0), EC 2.7.1.11
   ITP + D-fructose-6-phosphate => H+ + IDP + D-fructose-1,6-bisphosphate  (cytosol)

16. beta-D-Fructose 6-phosphate:D-glyceraldehyde-3-phosphate glycolaldehyde transferase (rxn15271_c0), EC 2.2.1.1
   Glyceraldehyde3-phosphate + 6-O-phosphonato-beta-D-fructofuranose <=> D-Erythrose4-phosphate + D-Xylulose5-phosphate  (cytosol)
   Genes: WP_033499477.1

17. D-xylulose-5-phosphate:thiamin diphosphate glycolaldehydetransferase (rxn04676_c0), EC 2.2.1.1
   TPP + D-Xylulose5-phosphate <=> Glyceraldehyde3-phosphate + 2-(1,2-Dihydroxyethyl)-TPP  (cytosol)
   Genes: WP_033499477.1

18. Sedoheptulose-7-phosphate:D-glyceraldehyde-3-phosphate glycolaldehyde transferase (rxn15228_c0), EC 2.2.1.1
   Glyceraldehyde3-phosphate + Sedoheptulose7-phosphate <=> D-Xylulose5-phosphate + alpha-D-Ribose 5-phosphate  (cytosol)
   Genes: WP_033499477.1

19. sedoheptulose-7-phosphate:D-glyceraldehyde-3-phosphate glycolaldehydetransferase (rxn15630_c0), EC 2.2.1.1
   Aminofructose 6-phosphate + alpha-D-Ribose 5-phosphate <=> Sedoheptulose7-phosphate + Iminoerythrose 4-phosphate  (cytosol)
   Genes: WP_033499477.1

20. ATP:Sedoheptulose 7-phosphate 1-phosphotransferase (rxn01343_c0), EC 2.7.1.11
   ATP + Sedoheptulose7-phosphate => H+ + ADP + Sedoheptulose 1,7-bisphosphate  (cytosol)

21. CTP:Sedoheptulose 7-phosphate 1-phosphotransferase (rxn01346_c0), EC 2.7.1.11
   CTP + Sedoheptulose7-phosphate => H+ + CDP + Sedoheptulose 1,7-bisphosphate  (cytosol)

22. UTP:Sedoheptulose 7-phosphate 1-phosphotransferase (rxn01347_c0), EC 2.7.1.11
   UTP + Sedoheptulose7-phosphate => H+ + UDP + Sedoheptulose 1,7-bisphosphate  (cytosol)

23. ITP:Sedoheptulose 7-phosphate 1-phosphotransferase (rxn01348_c0), EC 2.7.1.11
   ITP + Sedoheptulose7-phosphate => H+ + IDP + Sedoheptulose 1,7-bisphosphate  (cytosol)

24. D-Sedoheptulose-7-phosphate:thiamin diphosphate glycolaldehydetransferase (rxn04678_c0), EC 2.2.1.1
   TPP + Sedoheptulose7-phosphate <=> ribose-5-phosphate + 2-(1,2-Dihydroxyethyl)-TPP  (cytosol)
   Genes: WP_033499477.1

25. D-Sedoheptulose-7-phosphate:thiamin diphosphate glycolaldehydetransferase (rxn15640_c0), EC 2.2.1.1
   TPP + Sedoheptulose7-phosphate <=> 2-(1,2-Dihydroxyethyl)-TPP + alpha-D-Ribose 5-phosphate  (cytosol)
   Genes: WP_033499477.1

26. ATP:D-tagatose-6-phosphate 1-phosphotransferase (rxn02314_c0), EC 2.7.1.11
   ATP + D-Tagatose 6-phosphate => H+ + ADP + D-Tagatose 1,6-biphosphate  (cytosol)

27. CTP:D-Tagatose 6-phosphate 1-phosphotransferase (rxn02315_c0), EC 2.7.1.11
   CTP + D-Tagatose 6-phosphate => H+ + CDP + D-Tagatose 1,6-biphosphate  (cytosol)

28. UTP:D-Tagatose 6-phosphate 1-phosphotransferase (rxn02316_c0), EC 2.7.1.11
   UTP + D-Tagatose 6-phosphate => H+ + UDP + D-Tagatose 1,6-biphosphate  (cytosol)

29. ITP:D-Tagatose 6-phosphate 1-phosphotransferase (rxn02317_c0), EC 2.7.1.11
   ITP + D-Tagatose 6-phosphate => H+ + IDP + D-Tagatose 1,6-biphosphate  (cytosol)

30. CTP:D-fructose-6-phosphate 1-phosphotransferase (rxn15063_c0), EC 2.7.1.11
   CTP + 6-O-phosphonato-beta-D-fructofuranose => H+ + CDP + 1,6-di-O-phosphonato-beta-D-fructofuranose  (cytosol)

31. UTP:D-fructose-6-phosphate 1-phosphotransferase (rxn15065_c0), EC 2.7.1.11
   UTP + 6-O-phosphonato-beta-D-fructofuranose => H+ + UDP + 1,6-di-O-phosphonato-beta-D-fructofuranose  (cytosol)

32. ITP:D-fructose-6-phosphate 1-phosphotransferase (rxn15066_c0), EC 2.7.1.11
   ITP + 6-O-phosphonato-beta-D-fructofuranose => H+ + IDP + 1,6-di-O-phosphonato-beta-D-fructofuranose  (cytosol)

33. ATP:D-fructose-6-phosphate 1-phosphotransferase (rxn15493_c0), EC 2.7.1.11
   ATP + 6-O-phosphonato-beta-D-fructofuranose => H+ + ADP + 1,6-di-O-phosphonato-beta-D-fructofuranose  (cytosol)

34. Ribulose Phosphate 3 Epimerase (rxn33862_c0), EC 5.1.3.1
   L-ribulose-5-phosphate <=> L-Xylulose 5-phosphate  (cytosol)
   Genes: WP_038444440.1

Genes: WP_038444098.1, WP_033499477.1, WP_038443792.1, WP_038444440.1, WP_011743200.1